One subsystem of The Consensus Genome-Scale Metabolic Model of Yeast (hongzhonglu/digital_cell_course), a genome-scale metabolic model of Saccharomyces cerevisiae S288C: 202 reactions and 26 genes (part 2 of 2).

99. acyl-CoA:sn-glycerol-3-phosphate 1-O-acyltransferase, EC 2.3.1.51
   Acyl-CoA + 1-acyl-sn-glycerol 3-phosphate <-> CoA + 1,2-diacyl-sn-glycerol 3-phosphate  (endoplasmic reticulum)
   Genes: ICT1 [YLR099C] or LOA1 [YPR139C]
   Note: added after new annotation (PR #142)

100. D-Glyceraldehyde:NAD+ oxidoreductase, EC 1.2.1.3
   D-glyceraldehyde + H2O + NAD <-> 2 H+ + NADH + D-Glycerate  (cytoplasm)
   Genes: HFD1 [YMR110C]
   Note: added after new annotation (PR #142)

101. Glycerol-2-phosphate phosphohydrolase, EC 3.1.3.19
   H2O + glycerol 2-phosphate(2-) -> glycerol + phosphate  (cytoplasm)
   Note: added after the Biolog update (PR #149); rhea:13105;glycerol 2-phosphate(2-)_P Source

102. glycerol-1-phosphate phosphohydrolase
   H2O + glycerol 1-phosphate -> glycerol + phosphate  (cytoplasm)
   Genes: GPP1 [YIL053W] or GPP2 [YER062C]
   Note: added after the Biolog update (PR #149); glycerol 1-phosphate_P Source

103. PA phosphatase (1-16:0, 2-16:1), vacuolar membrane, EC 3.1.3.4, 3.1.3.81
   phosphatidate (1-16:0, 2-16:1) + H2O -> phosphate + diglyceride (1-16:0, 2-16:1) + 2 H+  (vacuolar membrane)
   Genes: DPP1 [YDR284C]
   Evidence: PMID 22345606
   Note: model.S(1658,1044) curated (PR #222)

104. PA phosphatase (1-16:0, 2-18:1), vacuolar membrane, EC 3.1.3.4, 3.1.3.81
   H2O + phosphatidate (1-16:0, 2-18:1) -> phosphate + diglyceride (1-16:0, 2-18:1) + 2 H+  (vacuolar membrane)
   Genes: DPP1 [YDR284C]
   Evidence: PMID 22345606
   Note: model.S(1658,1045) curated (PR #222)

105. PA phosphatase (1-16:1, 2-16:1), vacuolar membrane, EC 3.1.3.4, 3.1.3.81
   H2O + phosphatidate (1-16:1, 2-16:1) -> phosphate + diglyceride (1-16:1, 2-16:1) + 2 H+  (vacuolar membrane)
   Genes: DPP1 [YDR284C]
   Evidence: PMID 22345606
   Note: model.S(1658,1046) curated (PR #222)

106. PA phosphatase (1-16:1, 2-18:1), vacuolar membrane, EC 3.1.3.4, 3.1.3.81
   H2O + phosphatidate (1-16:1, 2-18:1) -> phosphate + diglyceride (1-16:1, 2-18:1) + 2 H+  (vacuolar membrane)
   Genes: DPP1 [YDR284C]
   Evidence: PMID 22345606
   Note: model.S(1658,1047) curated (PR #222)

107. PA phosphatase (1-18:0, 2-16:1), vacuolar membrane, EC 3.1.3.4, 3.1.3.81
   H2O + phosphatidate (1-18:0, 2-16:1) -> phosphate + diglyceride (1-18:0, 2-16:1) + 2 H+  (vacuolar membrane)
   Genes: DPP1 [YDR284C]
   Evidence: PMID 22345606
   Note: model.S(1658,1048) curated (PR #222)

108. PA phosphatase (1-18:0, 2-18:1), vacuolar membrane, EC 3.1.3.4, 3.1.3.81
   H2O + phosphatidate (1-18:0, 2-18:1) -> phosphate + diglyceride (1-18:0, 2-18:1) + 2 H+  (vacuolar membrane)
   Genes: DPP1 [YDR284C]
   Evidence: PMID 22345606
   Note: model.S(1658,1049) curated (PR #222)

109. PA phosphatase (1-18:1, 2-16:1), vacuolar membrane, EC 3.1.3.4, 3.1.3.81
   H2O + phosphatidate (1-18:1, 2-16:1) -> phosphate + diglyceride (1-18:1, 2-16:1) + 2 H+  (vacuolar membrane)
   Genes: DPP1 [YDR284C]
   Evidence: PMID 22345606
   Note: model.S(1658,1050) curated (PR #222)

110. PA phosphatase (1-18:1, 2-18:1), vacuolar membrane, EC 3.1.3.4, 3.1.3.81
   H2O + phosphatidate (1-18:1, 2-18:1) -> phosphate + diglyceride (1-18:1, 2-18:1) + 2 H+  (vacuolar membrane)
   Genes: DPP1 [YDR284C]
   Evidence: PMID 22345606
   Note: model.S(1658,1051) curated (PR #222)

111. diacylglycerol acyltransferase (1-16:0, 2-16:1, 3-16:0), lipid particle, EC 2.3.1.20, 2.3.1.22
   palmitoyl-CoA + diglyceride (1-16:0, 2-16:1) -> CoA + triglyceride (1-16:0, 2-16:1, 3-16:0)  (lipid particle)
   Genes: DGA1 [YOR245C]
   Evidence: PMID 22345606

112. TAG lipase (1-16:0, 2-16:1, 3-16:0), lipid particle, EC 3.1.1.-, 3.1.1.3
   triglyceride (1-16:0, 2-16:1, 3-16:0) + H2O -> H+ + palmitate + diglyceride (1-16:0, 2-16:1)  (lipid particle)
   Genes: LDH1 [YBR204C] or TGL4 [YKR089C] or TGL3 [YMR313C] or TGL5 [YOR081C] or ATG15 [YCR068W]
   Evidence: PMID 22345606

113. diacylglycerol acyltransferase (1-16:0, 2-16:1, 3-16:1), lipid particle, EC 2.3.1.20, 2.3.1.22
   palmitoleoyl-CoA(4-) + diglyceride (1-16:0, 2-16:1) -> CoA + triglyceride (1-16:0, 2-16:1, 3-16:1)  (lipid particle)
   Genes: DGA1 [YOR245C]
   Evidence: PMID 22345606

114. TAG lipase (1-16:0, 2-16:1, 3-16:1), lipid particle, EC 3.1.1.-, 3.1.1.3
   triglyceride (1-16:0, 2-16:1, 3-16:1) + H2O -> H+ + palmitoleate + diglyceride (1-16:0, 2-16:1)  (lipid particle)
   Genes: LDH1 [YBR204C] or TGL4 [YKR089C] or TGL3 [YMR313C] or TGL5 [YOR081C]
   Evidence: PMID 22345606

115. diacylglycerol acyltransferase (1-16:0, 2-16:1, 3-18:0), lipid particle, EC 2.3.1.20, 2.3.1.22
   stearoyl-CoA + diglyceride (1-16:0, 2-16:1) -> CoA + triglyceride (1-16:0, 2-16:1, 3-18:0)  (lipid particle)
   Genes: DGA1 [YOR245C]
   Evidence: PMID 22345606

116. TAG lipase (1-16:0, 2-16:1, 3-18:0), lipid particle, EC 3.1.1.-, 3.1.1.3
   triglyceride (1-16:0, 2-16:1, 3-18:0) + H2O -> H+ + stearate + diglyceride (1-16:0, 2-16:1)  (lipid particle)
   Genes: LDH1 [YBR204C] or TGL4 [YKR089C] or TGL3 [YMR313C] or TGL5 [YOR081C]
   Evidence: PMID 22345606

117. diacylglycerol acyltransferase (1-16:0, 2-16:1, 3-18:1), lipid particle, EC 2.3.1.20, 2.3.1.22
   oleoyl-CoA + diglyceride (1-16:0, 2-16:1) -> CoA + triglyceride (1-16:0, 2-16:1, 3-18:1)  (lipid particle)
   Genes: DGA1 [YOR245C]
   Evidence: PMID 22345606

118. TAG lipase (1-16:0, 2-16:1, 3-18:1), lipid particle, EC 3.1.1.-, 3.1.1.3
   triglyceride (1-16:0, 2-16:1, 3-18:1) + H2O -> H+ + oleate + diglyceride (1-16:0, 2-16:1)  (lipid particle)
   Genes: LDH1 [YBR204C] or TGL4 [YKR089C] or TGL3 [YMR313C] or TGL5 [YOR081C]
   Evidence: PMID 22345606

119. DAG lipase (1-16:0, 2-16:1), lipid particle, EC 3.1.1.3
   diglyceride (1-16:0, 2-16:1) + H2O -> H+ + palmitoleate + 1-monoglyceride (16:0)  (lipid particle)
   Genes: TGL3 [YMR313C]
   Evidence: PMID 22345606

120. MAG lipase (1-16:0), lipid particle, EC 3.1.1.23
   H2O + 1-monoglyceride (16:0) -> H+ + palmitate + glycerol  (lipid particle)
   Genes: YJU3 [YKL094W]
   Evidence: PMID 22345606

121. diacylglycerol acyltransferase (1-16:0, 2-18:1, 3-16:0), lipid particle, EC 2.3.1.20, 2.3.1.22
   palmitoyl-CoA + diglyceride (1-16:0, 2-18:1) -> CoA + triglyceride (1-16:0, 2-18:1, 3-16:0)  (lipid particle)
   Genes: DGA1 [YOR245C]
   Evidence: PMID 22345606

122. TAG lipase (1-16:0, 2-18:1, 3-16:0), lipid particle, EC 3.1.1.-, 3.1.1.3
   triglyceride (1-16:0, 2-18:1, 3-16:0) + H2O -> H+ + palmitate + diglyceride (1-16:0, 2-18:1)  (lipid particle)
   Genes: LDH1 [YBR204C] or TGL4 [YKR089C] or TGL3 [YMR313C] or TGL5 [YOR081C]
   Evidence: PMID 22345606

123. diacylglycerol acyltransferase (1-16:0, 2-18:1, 3-16:1), lipid particle, EC 2.3.1.20, 2.3.1.22
   palmitoleoyl-CoA(4-) + diglyceride (1-16:0, 2-18:1) -> CoA + triglyceride (1-16:0, 2-18:1, 3-16:1)  (lipid particle)
   Genes: DGA1 [YOR245C]
   Evidence: PMID 22345606

124. TAG lipase (1-16:0, 2-18:1, 3-16:1), lipid particle, EC 3.1.1.-, 3.1.1.3
   triglyceride (1-16:0, 2-18:1, 3-16:1) + H2O -> H+ + palmitoleate + diglyceride (1-16:0, 2-18:1)  (lipid particle)
   Genes: LDH1 [YBR204C] or TGL4 [YKR089C] or TGL3 [YMR313C] or TGL5 [YOR081C]
   Evidence: PMID 22345606

125. diacylglycerol acyltransferase (1-16:0, 2-18:1, 3-18:0), lipid particle, EC 2.3.1.20, 2.3.1.22
   stearoyl-CoA + diglyceride (1-16:0, 2-18:1) -> CoA + triglyceride (1-16:0, 2-18:1, 3-18:0)  (lipid particle)
   Genes: DGA1 [YOR245C]
   Evidence: PMID 22345606

126. TAG lipase (1-16:0, 2-18:1, 3-18:0), lipid particle, EC 3.1.1.-, 3.1.1.3
   triglyceride (1-16:0, 2-18:1, 3-18:0) + H2O -> H+ + stearate + diglyceride (1-16:0, 2-18:1)  (lipid particle)
   Genes: LDH1 [YBR204C] or TGL4 [YKR089C] or TGL3 [YMR313C] or TGL5 [YOR081C]
   Evidence: PMID 22345606

127. diacylglycerol acyltransferase (1-16:0, 2-18:1, 3-18:1), lipid particle, EC 2.3.1.20, 2.3.1.22
   oleoyl-CoA + diglyceride (1-16:0, 2-18:1) -> CoA + triglyceride (1-16:0, 2-18:1, 3-18:1)  (lipid particle)
   Genes: DGA1 [YOR245C]
   Evidence: PMID 22345606

128. TAG lipase (1-16:0, 2-18:1, 3-18:1), lipid particle, EC 3.1.1.-, 3.1.1.3
   triglyceride (1-16:0, 2-18:1, 3-18:1) + H2O -> H+ + oleate + diglyceride (1-16:0, 2-18:1)  (lipid particle)
   Genes: LDH1 [YBR204C] or TGL4 [YKR089C] or TGL3 [YMR313C] or TGL5 [YOR081C]
   Evidence: PMID 22345606

129. DAG lipase (1-16:0, 2-18:1), lipid particle, EC 3.1.1.3
   diglyceride (1-16:0, 2-18:1) + H2O -> H+ + oleate + 1-monoglyceride (16:0)  (lipid particle)
   Genes: TGL3 [YMR313C]
   Evidence: PMID 22345606

130. diacylglycerol acyltransferase (1-16:1, 2-16:1, 3-16:0), lipid particle, EC 2.3.1.20, 2.3.1.22
   palmitoyl-CoA + diglyceride (1-16:1, 2-16:1) -> CoA + triglyceride (1-16:1, 2-16:1, 3-16:0)  (lipid particle)
   Genes: DGA1 [YOR245C]
   Evidence: PMID 22345606

131. TAG lipase (1-16:1, 2-16:1, 3-16:0), lipid particle, EC 3.1.1.-, 3.1.1.3
   triglyceride (1-16:1, 2-16:1, 3-16:0) + H2O -> H+ + palmitate + diglyceride (1-16:1, 2-16:1)  (lipid particle)
   Genes: LDH1 [YBR204C] or TGL4 [YKR089C] or TGL3 [YMR313C] or TGL5 [YOR081C]
   Evidence: PMID 22345606

132. diacylglycerol acyltransferase (1-16:1, 2-16:1, 3-16:1), lipid particle, EC 2.3.1.20, 2.3.1.22
   palmitoleoyl-CoA(4-) + diglyceride (1-16:1, 2-16:1) -> CoA + triglyceride (1-16:1, 2-16:1, 3-16:1)  (lipid particle)
   Genes: DGA1 [YOR245C]
   Evidence: PMID 22345606

133. TAG lipase (1-16:1, 2-16:1, 3-16:1), lipid particle, EC 3.1.1.-, 3.1.1.3
   triglyceride (1-16:1, 2-16:1, 3-16:1) + H2O -> H+ + palmitoleate + diglyceride (1-16:1, 2-16:1)  (lipid particle)
   Genes: LDH1 [YBR204C] or TGL4 [YKR089C] or TGL3 [YMR313C] or TGL5 [YOR081C]
   Evidence: PMID 22345606

134. diacylglycerol acyltransferase (1-16:1, 2-16:1, 3-18:0), lipid particle, EC 2.3.1.20, 2.3.1.22
   stearoyl-CoA + diglyceride (1-16:1, 2-16:1) -> CoA + triglyceride (1-16:1, 2-16:1, 3-18:0)  (lipid particle)
   Genes: DGA1 [YOR245C]
   Evidence: PMID 22345606

135. TAG lipase (1-16:1, 2-16:1, 3-18:0), lipid particle, EC 3.1.1.-, 3.1.1.3
   triglyceride (1-16:1, 2-16:1, 3-18:0) + H2O -> H+ + stearate + diglyceride (1-16:1, 2-16:1)  (lipid particle)
   Genes: LDH1 [YBR204C] or TGL4 [YKR089C] or TGL3 [YMR313C] or TGL5 [YOR081C]
   Evidence: PMID 22345606

136. diacylglycerol acyltransferase (1-16:1, 2-16:1, 3-18:1), lipid particle, EC 2.3.1.20, 2.3.1.22
   oleoyl-CoA + diglyceride (1-16:1, 2-16:1) -> CoA + triglyceride (1-16:1, 2-16:1, 3-18:1)  (lipid particle)
   Genes: DGA1 [YOR245C]
   Evidence: PMID 22345606

137. TAG lipase (1-16:1, 2-16:1, 3-18:1), lipid particle, EC 3.1.1.-, 3.1.1.3
   triglyceride (1-16:1, 2-16:1, 3-18:1) + H2O -> H+ + oleate + diglyceride (1-16:1, 2-16:1)  (lipid particle)
   Genes: LDH1 [YBR204C] or TGL4 [YKR089C] or TGL3 [YMR313C] or TGL5 [YOR081C]
   Evidence: PMID 22345606

138. DAG lipase (1-16:1, 2-16:1), lipid particle, EC 3.1.1.3
   diglyceride (1-16:1, 2-16:1) + H2O -> H+ + palmitoleate + 1-monoglyceride (16:1)  (lipid particle)
   Genes: ATG15 [YCR068W] or TGL3 [YMR313C]
   Evidence: PMID 22345606

139. MAG lipase (1-16:1), lipid particle, EC 3.1.1.23
   H2O + 1-monoglyceride (16:1) -> H+ + palmitoleate + glycerol  (lipid particle)
   Genes: YJU3 [YKL094W]
   Evidence: PMID 22345606

140. diacylglycerol acyltransferase (1-16:1, 2-18:1, 3-16:0), lipid particle, EC 2.3.1.20, 2.3.1.22
   palmitoyl-CoA + diglyceride (1-16:1, 2-18:1) -> CoA + triglyceride (1-16:1, 2-18:1, 3-16:0)  (lipid particle)
   Genes: DGA1 [YOR245C]
   Evidence: PMID 22345606

141. TAG lipase (1-16:1, 2-18:1, 3-16:0), lipid particle, EC 3.1.1.-, 3.1.1.3
   triglyceride (1-16:1, 2-18:1, 3-16:0) + H2O -> H+ + palmitate + diglyceride (1-16:1, 2-18:1)  (lipid particle)
   Genes: LDH1 [YBR204C] or TGL4 [YKR089C] or TGL3 [YMR313C] or TGL5 [YOR081C]
   Evidence: PMID 22345606

142. diacylglycerol acyltransferase (1-16:1, 2-18:1, 3-16:1), lipid particle, EC 2.3.1.20, 2.3.1.22
   palmitoleoyl-CoA(4-) + diglyceride (1-16:1, 2-18:1) -> CoA + triglyceride (1-16:1, 2-18:1, 3-16:1)  (lipid particle)
   Genes: DGA1 [YOR245C]
   Evidence: PMID 22345606

143. TAG lipase (1-16:1, 2-18:1, 3-16:1), lipid particle, EC 3.1.1.-, 3.1.1.3
   triglyceride (1-16:1, 2-18:1, 3-16:1) + H2O -> H+ + palmitoleate + diglyceride (1-16:1, 2-18:1)  (lipid particle)
   Genes: LDH1 [YBR204C] or TGL4 [YKR089C] or TGL3 [YMR313C] or TGL5 [YOR081C]
   Evidence: PMID 22345606

144. diacylglycerol acyltransferase (1-16:1, 2-18:1, 3-18:0), lipid particle, EC 2.3.1.20, 2.3.1.22
   stearoyl-CoA + diglyceride (1-16:1, 2-18:1) -> CoA + triglyceride (1-16:1, 2-18:1, 3-18:0)  (lipid particle)
   Genes: DGA1 [YOR245C]
   Evidence: PMID 22345606

145. TAG lipase (1-16:1, 2-18:1, 3-18:0), lipid particle, EC 3.1.1.-, 3.1.1.3
   triglyceride (1-16:1, 2-18:1, 3-18:0) + H2O -> H+ + stearate + diglyceride (1-16:1, 2-18:1)  (lipid particle)
   Genes: LDH1 [YBR204C] or TGL4 [YKR089C] or TGL3 [YMR313C] or TGL5 [YOR081C]
   Evidence: PMID 22345606

146. diacylglycerol acyltransferase (1-16:1, 2-18:1, 3-18:1), lipid particle, EC 2.3.1.20, 2.3.1.22
   oleoyl-CoA + diglyceride (1-16:1, 2-18:1) -> CoA + triglyceride (1-16:1, 2-18:1, 3-18:1)  (lipid particle)
   Genes: DGA1 [YOR245C]
   Evidence: PMID 22345606

147. TAG lipase (1-16:1, 2-18:1, 3-18:1), lipid particle, EC 3.1.1.-, 3.1.1.3
   triglyceride (1-16:1, 2-18:1, 3-18:1) + H2O -> H+ + oleate + diglyceride (1-16:1, 2-18:1)  (lipid particle)
   Genes: LDH1 [YBR204C] or TGL4 [YKR089C] or TGL3 [YMR313C] or TGL5 [YOR081C]
   Evidence: PMID 22345606

148. DAG lipase (1-16:1, 2-18:1), lipid particle, EC 3.1.1.3
   diglyceride (1-16:1, 2-18:1) + H2O -> H+ + oleate + 1-monoglyceride (16:1)  (lipid particle)
   Genes: TGL3 [YMR313C]
   Evidence: PMID 22345606

149. diacylglycerol acyltransferase (1-18:0, 2-16:1, 3-16:0), lipid particle, EC 2.3.1.20, 2.3.1.22
   palmitoyl-CoA + diglyceride (1-18:0, 2-16:1) -> CoA + triglyceride (1-18:0, 2-16:1, 3-16:0)  (lipid particle)
   Genes: DGA1 [YOR245C]
   Evidence: PMID 22345606

150. TAG lipase (1-18:0, 2-16:1, 3-16:0), lipid particle, EC 3.1.1.-, 3.1.1.3
   triglyceride (1-18:0, 2-16:1, 3-16:0) + H2O -> H+ + palmitate + diglyceride (1-18:0, 2-16:1)  (lipid particle)
   Genes: LDH1 [YBR204C] or TGL4 [YKR089C] or TGL3 [YMR313C] or TGL5 [YOR081C]
   Evidence: PMID 22345606

151. diacylglycerol acyltransferase (1-18:0, 2-16:1, 3-16:1), lipid particle, EC 2.3.1.20, 2.3.1.22
   palmitoleoyl-CoA(4-) + diglyceride (1-18:0, 2-16:1) -> CoA + triglyceride (1-18:0, 2-16:1, 3-16:1)  (lipid particle)
   Genes: DGA1 [YOR245C]
   Evidence: PMID 22345606

152. TAG lipase (1-18:0, 2-16:1, 3-16:1), lipid particle, EC 3.1.1.-, 3.1.1.3
   triglyceride (1-18:0, 2-16:1, 3-16:1) + H2O -> H+ + palmitoleate + diglyceride (1-18:0, 2-16:1)  (lipid particle)
   Genes: LDH1 [YBR204C] or TGL4 [YKR089C] or TGL3 [YMR313C] or TGL5 [YOR081C]
   Evidence: PMID 22345606

153. diacylglycerol acyltransferase (1-18:0, 2-16:1, 3-18:0), lipid particle, EC 2.3.1.20, 2.3.1.22
   stearoyl-CoA + diglyceride (1-18:0, 2-16:1) -> CoA + triglyceride (1-18:0, 2-16:1, 3-18:0)  (lipid particle)
   Genes: DGA1 [YOR245C]
   Evidence: PMID 22345606

154. TAG lipase (1-18:0, 2-16:1, 3-18:0), lipid particle, EC 3.1.1.-, 3.1.1.3
   triglyceride (1-18:0, 2-16:1, 3-18:0) + H2O -> H+ + stearate + diglyceride (1-18:0, 2-16:1)  (lipid particle)
   Genes: LDH1 [YBR204C] or TGL4 [YKR089C] or TGL3 [YMR313C] or TGL5 [YOR081C]
   Evidence: PMID 22345606

155. diacylglycerol acyltransferase (1-18:0, 2-16:1, 3-18:1), lipid particle, EC 2.3.1.20, 2.3.1.22
   oleoyl-CoA + diglyceride (1-18:0, 2-16:1) -> CoA + triglyceride (1-18:0, 2-16:1, 3-18:1)  (lipid particle)
   Genes: DGA1 [YOR245C]
   Evidence: PMID 22345606

156. TAG lipase (1-18:0, 2-16:1, 3-18:1), lipid particle, EC 3.1.1.-, 3.1.1.3
   triglyceride (1-18:0, 2-16:1, 3-18:1) + H2O -> H+ + oleate + diglyceride (1-18:0, 2-16:1)  (lipid particle)
   Genes: LDH1 [YBR204C] or TGL4 [YKR089C] or TGL3 [YMR313C] or TGL5 [YOR081C]
   Evidence: PMID 22345606

157. DAG lipase (1-18:0, 2-16:1), lipid particle, EC 3.1.1.3
   diglyceride (1-18:0, 2-16:1) + H2O -> H+ + palmitoleate + 1-monoglyceride (18:0)  (lipid particle)
   Genes: TGL3 [YMR313C]
   Evidence: PMID 22345606

158. MAG lipase (1-18:0), lipid particle, EC 3.1.1.23
   H2O + 1-monoglyceride (18:0) -> H+ + stearate + glycerol  (lipid particle)
   Genes: YJU3 [YKL094W]
   Evidence: PMID 22345606

159. diacylglycerol acyltransferase (1-18:0, 2-18:1, 3-16:0), lipid particle, EC 2.3.1.20, 2.3.1.22
   palmitoyl-CoA + diglyceride (1-18:0, 2-18:1) -> CoA + triglyceride (1-18:0, 2-18:1, 3-16:0)  (lipid particle)
   Genes: DGA1 [YOR245C]
   Evidence: PMID 22345606

160. TAG lipase (1-18:0, 2-18:1, 3-16:0), lipid particle, EC 3.1.1.-, 3.1.1.3
   triglyceride (1-18:0, 2-18:1, 3-16:0) + H2O -> H+ + palmitate + diglyceride (1-18:0, 2-18:1)  (lipid particle)
   Genes: LDH1 [YBR204C] or TGL4 [YKR089C] or TGL3 [YMR313C] or TGL5 [YOR081C]
   Evidence: PMID 22345606

161. diacylglycerol acyltransferase (1-18:0, 2-18:1, 3-16:1), lipid particle, EC 2.3.1.20, 2.3.1.22
   palmitoleoyl-CoA(4-) + diglyceride (1-18:0, 2-18:1) -> CoA + triglyceride (1-18:0, 2-18:1, 3-16:1)  (lipid particle)
   Genes: DGA1 [YOR245C]
   Evidence: PMID 22345606

162. TAG lipase (1-18:0, 2-18:1, 3-16:1), lipid particle, EC 3.1.1.-, 3.1.1.3
   triglyceride (1-18:0, 2-18:1, 3-16:1) + H2O -> H+ + palmitoleate + diglyceride (1-18:0, 2-18:1)  (lipid particle)
   Genes: LDH1 [YBR204C] or TGL4 [YKR089C] or TGL3 [YMR313C] or TGL5 [YOR081C]
   Evidence: PMID 22345606

163. diacylglycerol acyltransferase (1-18:0, 2-18:1, 3-18:0), lipid particle, EC 2.3.1.20, 2.3.1.22
   stearoyl-CoA + diglyceride (1-18:0, 2-18:1) -> CoA + triglyceride (1-18:0, 2-18:1, 3-18:0)  (lipid particle)
   Genes: DGA1 [YOR245C]
   Evidence: PMID 22345606

164. TAG lipase (1-18:0, 2-18:1, 3-18:0), lipid particle, EC 3.1.1.-, 3.1.1.3
   triglyceride (1-18:0, 2-18:1, 3-18:0) + H2O -> H+ + stearate + diglyceride (1-18:0, 2-18:1)  (lipid particle)
   Genes: LDH1 [YBR204C] or TGL4 [YKR089C] or TGL3 [YMR313C] or TGL5 [YOR081C]
   Evidence: PMID 22345606

165. diacylglycerol acyltransferase (1-18:0, 2-18:1, 3-18:1), lipid particle, EC 2.3.1.20, 2.3.1.22
   oleoyl-CoA + diglyceride (1-18:0, 2-18:1) -> CoA + triglyceride (1-18:0, 2-18:1, 3-18:1)  (lipid particle)
   Genes: DGA1 [YOR245C]
   Evidence: PMID 22345606

166. TAG lipase (1-18:0, 2-18:1, 3-18:1), lipid particle, EC 3.1.1.-, 3.1.1.3
   triglyceride (1-18:0, 2-18:1, 3-18:1) + H2O -> H+ + oleate + diglyceride (1-18:0, 2-18:1)  (lipid particle)
   Genes: LDH1 [YBR204C] or TGL4 [YKR089C] or TGL3 [YMR313C] or TGL5 [YOR081C]
   Evidence: PMID 22345606

167. DAG lipase (1-18:0, 2-18:1), lipid particle, EC 3.1.1.3
   diglyceride (1-18:0, 2-18:1) + H2O -> H+ + oleate + 1-monoglyceride (18:0)  (lipid particle)
   Genes: TGL3 [YMR313C]
   Evidence: PMID 22345606

168. diacylglycerol acyltransferase (1-18:1, 2-16:1, 3-16:0), lipid particle, EC 2.3.1.20, 2.3.1.22
   palmitoyl-CoA + diglyceride (1-18:1, 2-16:1) -> CoA + triglyceride (1-18:1, 2-16:1, 3-16:0)  (lipid particle)
   Genes: DGA1 [YOR245C]
   Evidence: PMID 22345606

169. TAG lipase (1-18:1, 2-16:1, 3-16:0), lipid particle, EC 3.1.1.-, 3.1.1.3
   triglyceride (1-18:1, 2-16:1, 3-16:0) + H2O -> H+ + palmitate + diglyceride (1-18:1, 2-16:1)  (lipid particle)
   Genes: LDH1 [YBR204C] or TGL4 [YKR089C] or TGL3 [YMR313C] or TGL5 [YOR081C]
   Evidence: PMID 22345606

170. diacylglycerol acyltransferase (1-18:1, 2-16:1, 3-16:1), lipid particle, EC 2.3.1.20, 2.3.1.22
   palmitoleoyl-CoA(4-) + diglyceride (1-18:1, 2-16:1) -> CoA + triglyceride (1-18:1, 2-16:1, 3-16:1)  (lipid particle)
   Genes: DGA1 [YOR245C]
   Evidence: PMID 22345606

171. TAG lipase (1-18:1, 2-16:1, 3-16:1), lipid particle, EC 3.1.1.-, 3.1.1.3
   triglyceride (1-18:1, 2-16:1, 3-16:1) + H2O -> H+ + palmitoleate + diglyceride (1-18:1, 2-16:1)  (lipid particle)
   Genes: LDH1 [YBR204C] or TGL4 [YKR089C] or TGL3 [YMR313C] or TGL5 [YOR081C]
   Evidence: PMID 22345606

172. diacylglycerol acyltransferase (1-18:1, 2-16:1, 3-18:0), lipid particle, EC 2.3.1.20, 2.3.1.22
   stearoyl-CoA + diglyceride (1-18:1, 2-16:1) -> CoA + triglyceride (1-18:1, 2-16:1, 3-18:0)  (lipid particle)
   Genes: DGA1 [YOR245C]
   Evidence: PMID 22345606

173. TAG lipase (1-18:1, 2-16:1, 3-18:0), lipid particle, EC 3.1.1.-, 3.1.1.3
   triglyceride (1-18:1, 2-16:1, 3-18:0) + H2O -> H+ + stearate + diglyceride (1-18:1, 2-16:1)  (lipid particle)
   Genes: LDH1 [YBR204C] or TGL4 [YKR089C] or TGL3 [YMR313C] or TGL5 [YOR081C]
   Evidence: PMID 22345606

174. diacylglycerol acyltransferase (1-18:1, 2-16:1, 3-18:1), lipid particle, EC 2.3.1.20, 2.3.1.22
   oleoyl-CoA + diglyceride (1-18:1, 2-16:1) -> CoA + triglyceride (1-18:1, 2-16:1, 3-18:1)  (lipid particle)
   Genes: DGA1 [YOR245C]
   Evidence: PMID 22345606

175. TAG lipase (1-18:1, 2-16:1, 3-18:1), lipid particle, EC 3.1.1.-, 3.1.1.3
   triglyceride (1-18:1, 2-16:1, 3-18:1) + H2O -> H+ + oleate + diglyceride (1-18:1, 2-16:1)  (lipid particle)
   Genes: LDH1 [YBR204C] or TGL4 [YKR089C] or TGL3 [YMR313C] or TGL5 [YOR081C]
   Evidence: PMID 22345606

176. DAG lipase (1-18:1, 2-16:1), lipid particle, EC 3.1.1.3
   diglyceride (1-18:1, 2-16:1) + H2O -> H+ + palmitoleate + 1-monoglyceride (18:1)  (lipid particle)
   Genes: TGL3 [YMR313C]
   Evidence: PMID 22345606

177. MAG lipase (1-18:1), lipid particle, EC 3.1.1.23
   H2O + 1-monoglyceride (18:1) -> H+ + oleate + glycerol  (lipid particle)
   Genes: YJU3 [YKL094W]
   Evidence: PMID 22345606

178. diacylglycerol acyltransferase (1-18:1, 2-18:1, 3-16:0), lipid particle, EC 2.3.1.20, 2.3.1.22
   palmitoyl-CoA + diglyceride (1-18:1, 2-18:1) -> CoA + triglyceride (1-18:1, 2-18:1, 3-16:0)  (lipid particle)
   Genes: DGA1 [YOR245C]
   Evidence: PMID 22345606

179. TAG lipase (1-18:1, 2-18:1, 3-16:0), lipid particle, EC 3.1.1.-, 3.1.1.3
   triglyceride (1-18:1, 2-18:1, 3-16:0) + H2O -> H+ + palmitate + diglyceride (1-18:1, 2-18:1)  (lipid particle)
   Genes: LDH1 [YBR204C] or TGL4 [YKR089C] or TGL3 [YMR313C] or TGL5 [YOR081C]
   Evidence: PMID 22345606

180. diacylglycerol acyltransferase (1-18:1, 2-18:1, 3-16:1), lipid particle, EC 2.3.1.20, 2.3.1.22
   palmitoleoyl-CoA(4-) + diglyceride (1-18:1, 2-18:1) -> CoA + triglyceride (1-18:1, 2-18:1, 3-16:1)  (lipid particle)
   Genes: DGA1 [YOR245C]
   Evidence: PMID 22345606

181. TAG lipase (1-18:1, 2-18:1, 3-16:1), lipid particle, EC 3.1.1.-, 3.1.1.3
   triglyceride (1-18:1, 2-18:1, 3-16:1) + H2O -> H+ + palmitoleate + diglyceride (1-18:1, 2-18:1)  (lipid particle)
   Genes: LDH1 [YBR204C] or TGL4 [YKR089C] or TGL3 [YMR313C] or TGL5 [YOR081C]
   Evidence: PMID 22345606

182. diacylglycerol acyltransferase (1-18:1, 2-18:1, 3-18:0), lipid particle, EC 2.3.1.20, 2.3.1.22
   stearoyl-CoA + diglyceride (1-18:1, 2-18:1) -> CoA + triglyceride (1-18:1, 2-18:1, 3-18:0)  (lipid particle)
   Genes: DGA1 [YOR245C]
   Evidence: PMID 22345606

183. TAG lipase (1-18:1, 2-18:1, 3-18:0), lipid particle, EC 3.1.1.-, 3.1.1.3
   triglyceride (1-18:1, 2-18:1, 3-18:0) + H2O -> H+ + stearate + diglyceride (1-18:1, 2-18:1)  (lipid particle)
   Genes: LDH1 [YBR204C] or TGL4 [YKR089C] or TGL3 [YMR313C] or TGL5 [YOR081C]
   Evidence: PMID 22345606

184. diacylglycerol acyltransferase (1-18:1, 2-18:1, 3-18:1), lipid particle, EC 2.3.1.20, 2.3.1.22
   oleoyl-CoA + diglyceride (1-18:1, 2-18:1) -> CoA + triglyceride (1-18:1, 2-18:1, 3-18:1)  (lipid particle)
   Genes: DGA1 [YOR245C]
   Evidence: PMID 22345606

185. TAG lipase (1-18:1, 2-18:1, 3-18:1), lipid particle, EC 3.1.1.-, 3.1.1.3
   triglyceride (1-18:1, 2-18:1, 3-18:1) + H2O -> H+ + oleate + diglyceride (1-18:1, 2-18:1)  (lipid particle)
   Genes: LDH1 [YBR204C] or TGL4 [YKR089C] or TGL3 [YMR313C] or TGL5 [YOR081C]
   Evidence: PMID 22345606

186. DAG lipase (1-18:1, 2-18:1), lipid particle, EC 3.1.1.3
   diglyceride (1-18:1, 2-18:1) + H2O -> H+ + oleate + 1-monoglyceride (18:1)  (lipid particle)
   Genes: TGL3 [YMR313C]
   Evidence: PMID 22345606

187. DGPP phosphatase (1-16:0, 2-16:1), vacuolar membrane, EC 3.1.3.4, 3.1.3.81
   H2O + 1,2-diacylglycerol 3-diphosphate (1-16:0, 2-16:1) -> phosphatidate (1-16:0, 2-16:1) + phosphate + 2 H+  (vacuolar membrane)
   Genes: DPP1 [YDR284C]
   Evidence: PMID 22345606
   Note: model.S(1658,1898) curated (PR #222)

188. PA kinase (1-16:0, 2-16:1), vacuolar membrane
   phosphatidate (1-16:0, 2-16:1) + H+ + ATP <-> ADP + 1,2-diacylglycerol 3-diphosphate (1-16:0, 2-16:1)  (vacuolar membrane)
   Note: model.S(1658,2942) curated (PR #222)

189. DGPP phosphatase (1-16:1, 2-16:1), vacuolar membrane, EC 3.1.3.4, 3.1.3.81
   H2O + 1,2-diacylglycerol 3-diphosphate (1-16:1, 2-16:1) -> phosphate + phosphatidate (1-16:1, 2-16:1) + 2 H+  (vacuolar membrane)
   Genes: DPP1 [YDR284C]
   Evidence: PMID 22345606
   Note: model.S(1658,1899) curated (PR #222)

190. PA kinase (1-16:1, 2-16:1), vacuolar membrane
   phosphatidate (1-16:1, 2-16:1) + H+ + ATP <-> ADP + 1,2-diacylglycerol 3-diphosphate (1-16:1, 2-16:1)  (vacuolar membrane)
   Note: model.S(1658,2943) curated (PR #222)

191. DGPP phosphatase (1-18:0, 2-16:1), vacuolar membrane, EC 3.1.3.4, 3.1.3.81
   H2O + 1,2-diacylglycerol 3-diphosphate (1-18:0, 2-16:1) -> phosphate + phosphatidate (1-18:0, 2-16:1) + 2 H+  (vacuolar membrane)
   Genes: DPP1 [YDR284C]
   Evidence: PMID 22345606
   Note: model.S(1658,1900) curated (PR #222)

192. PA kinase (1-18:0, 2-16:1), vacuolar membrane
   phosphatidate (1-18:0, 2-16:1) + H+ + ATP <-> ADP + 1,2-diacylglycerol 3-diphosphate (1-18:0, 2-16:1)  (vacuolar membrane)
   Note: model.S(1658,2944) curated (PR #222)

193. DGPP phosphatase (1-18:1, 2-16:1), vacuolar membrane, EC 3.1.3.4, 3.1.3.81
   H2O + 1,2-diacylglycerol 3-diphosphate (1-18:1, 2-16:1) -> phosphate + phosphatidate (1-18:1, 2-16:1) + 2 H+  (vacuolar membrane)
   Genes: DPP1 [YDR284C]
   Evidence: PMID 22345606
   Note: model.S(1658,1901) curated (PR #222)

194. PA kinase (1-18:1, 2-16:1), vacuolar membrane
   phosphatidate (1-18:1, 2-16:1) + H+ + ATP <-> ADP + 1,2-diacylglycerol 3-diphosphate (1-18:1, 2-16:1)  (vacuolar membrane)
   Note: model.S(1658,2945) curated (PR #222)

195. DGPP phosphatase (1-16:0, 2-18:1), vacuolar membrane, EC 3.1.3.4, 3.1.3.81
   H2O + 1,2-diacylglycerol 3-diphosphate (1-16:0, 2-18:1) -> phosphate + phosphatidate (1-16:0, 2-18:1) + 2 H+  (vacuolar membrane)
   Genes: DPP1 [YDR284C]
   Evidence: PMID 22345606
   Note: model.S(1658,1902) curated (PR #222)

196. PA kinase (1-16:0, 2-18:1), vacuolar membrane
   phosphatidate (1-16:0, 2-18:1) + H+ + ATP <-> ADP + 1,2-diacylglycerol 3-diphosphate (1-16:0, 2-18:1)  (vacuolar membrane)
   Note: model.S(1658,2946) curated (PR #222)

197. DGPP phosphatase (1-16:1, 2-18:1), vacuolar membrane, EC 3.1.3.4, 3.1.3.81
   H2O + 1,2-diacylglycerol 3-diphosphate (1-16:1, 2-18:1) -> phosphate + phosphatidate (1-16:1, 2-18:1) + 2 H+  (vacuolar membrane)
   Genes: DPP1 [YDR284C]
   Evidence: PMID 22345606
   Note: model.S(1658,1903) curated (PR #222)

198. PA kinase (1-16:1, 2-18:1), vacuolar membrane
   phosphatidate (1-16:1, 2-18:1) + H+ + ATP <-> ADP + 1,2-diacylglycerol 3-diphosphate (1-16:1, 2-18:1)  (vacuolar membrane)
   Note: model.S(1658,2947) curated (PR #222)

199. DGPP phosphatase (1-18:0, 2-18:1), vacuolar membrane, EC 3.1.3.4, 3.1.3.81
   H2O + 1,2-diacylglycerol 3-diphosphate (1-18:0, 2-18:1) -> phosphate + phosphatidate (1-18:0, 2-18:1) + 2 H+  (vacuolar membrane)
   Genes: DPP1 [YDR284C]
   Evidence: PMID 22345606
   Note: model.S(1658,1904) curated (PR #222)

200. PA kinase (1-18:0, 2-18:1), vacuolar membrane
   phosphatidate (1-18:0, 2-18:1) + H+ + ATP <-> ADP + 1,2-diacylglycerol 3-diphosphate (1-18:0, 2-18:1)  (vacuolar membrane)
   Note: model.S(1658,2948) curated (PR #222)

201. DGPP phosphatase (1-18:1, 2-18:1), vacuolar membrane, EC 3.1.3.4, 3.1.3.81
   H2O + 1,2-diacylglycerol 3-diphosphate (1-18:1, 2-18:1) -> phosphate + phosphatidate (1-18:1, 2-18:1) + 2 H+  (vacuolar membrane)
   Genes: DPP1 [YDR284C]
   Evidence: PMID 22345606
   Note: model.S(1658,1905) curated (PR #222)

202. PA kinase (1-18:1, 2-18:1), vacuolar membrane
   phosphatidate (1-18:1, 2-18:1) + H+ + ATP <-> ADP + 1,2-diacylglycerol 3-diphosphate (1-18:1, 2-18:1)  (vacuolar membrane)
   Note: model.S(1658,2949) curated (PR #222)

Subsystem: Glycerolipid metabolism